MetaCyc:pyrimidine deoxyribonucleotides de novo biosynthesis II in Arabidopsis thaliana
Subsystem of Model Exported from COBRA Toolbox (emilpaulitz/PCM), a genome-scale metabolic model of Arabidopsis thaliana. It holds 5 reactions and 3 genes.

- Adenosine 5-triphosphate + H+, proton + dTDP ⇌ Adenosine 5-diphosphate + dTTP in the chloroplast. ATP:dTDP phosphotransferase (EC 2.7.4.6), encoded by NDPK3 or NDPK2 or AT4G23900.
- Adenosine 5-triphosphate + H+, proton + dTMP → Adenosine 5-diphosphate + dTDP in the chloroplast. ATP:dTMP phosphotransferase (EC 2.7.4.12, 2.7.4.9), no gene assigned. Imported from aragem model, gpr from Uniprot
- H2O, water + H+, proton + dUTP → Diphosphate, Pyrophosphate + dUMP in the chloroplast. dUTP nucleotidohydrolase (EC 3.6.1.23), encoded by unknown gene. Evidence and GPR from Uniprot or BRENDA
- Formate + Uridine triphosphate + H+, proton → H2O, water + CO2, carbon dioxide + dUTP in the chloroplast. UTP:formate 2'-oxidoreductase (EC 1.1.98.6), no gene assigned. Evidence and GPR from Uniprot or BRENDA
- H2O, water + dCTP → Ammonia + 3 H+, proton + dUTP in the chloroplast. dCTP aminohydrolase (EC 3.5.4.13), no gene assigned. Evidence and GPR from Uniprot or BRENDA